Pathway: Metabolic pathways - Endozoicomonas euniceicola (part 3 of 7)
KEGG pathway eei01100
Organism: Endozoicomonas euniceicola (Prokaryotes > Bacteria > other Gammaproteobacteria > Endozoicomonas)
Genes are placed on KEGG's reference pathway by orthology. The organism may not use every step.

Leucine biosynthesis, 2-oxoisovalerate => 2-oxoisocaproate (module M00432, complete in this genome):
3) (2R,3S)-3-Isopropylmalate <=> 4-Methyl-2-oxopentanoate. (2R,3S)-3-Isopropylmalate + NAD+ <=> (2S)-2-Isopropyl-3-oxosuccinate + NADH + H+ (R04426, EC 1.1.1.85). Catalysed by 3-isopropylmalate dehydrogenase: leuB (NX720_00515). Then: 4-Methyl-2-oxopentanoate + CO2 <=> (2S)-2-Isopropyl-3-oxosuccinate (R01652). Non-enzymatic.

Fatty acid biosynthesis, initiation (module M00082, complete in this genome):
1) Acetyl-CoA <=> Malonyl-CoA. ATP + Acetyl-CoA + HCO3- <=> ADP + Orthophosphate + Malonyl-CoA (R00742, EC 6.4.1.2). Catalysed by acetyl-CoA carboxylase, biotin carboxylase subunit: accC (NX720_17685); acetyl-CoA carboxylase carboxyl transferase subunit alpha: accA (NX720_25640); acetyl-CoA carboxylase carboxyl transferase subunit beta: accD (NX720_00445); acetyl-CoA carboxylase biotin carboxyl carrier protein: accB (NX720_17690).
2) Malonyl-CoA <=> Malonyl-[acyl-carrier protein]. Malonyl-CoA + Acyl-carrier protein <=> CoA + Malonyl-[acyl-carrier protein] (R01626, EC 2.3.1.39). Catalysed by [acyl-carrier-protein] S-malonyltransferase: fabD (NX720_01515).
3) From the substrate of step 1: Acetyl-CoA <=> Acetyl-[acyl-carrier protein]. Reaction R01624. No gene is listed for this step.
4) Acetyl-[acyl-carrier protein] + Malonyl-[acyl-carrier protein] <=> Acetoacetyl-[acp]. Reaction R04355 (fabB, fabF), as in step 1 of module M00083.
* Alternative to steps 3-4: Acetyl-CoA + Malonyl-[acyl-carrier protein] <=> Acetoacetyl-[acp]. Acetyl-CoA + Malonyl-[acyl-carrier protein] <=> Acetoacetyl-[acp] + CoA + CO2 (R10707, EC 2.3.1.180). Catalysed by acetoacetyl-[acyl-carrier protein] synthase: NX720_23460.

Pyruvate oxidation, pyruvate => acetyl-CoA (module M00307, complete in this genome):
1) Pyruvate + Thiamin diphosphate => 2-(alpha-Hydroxyethyl)thiamine diphosphate. Pyruvate + Thiamin diphosphate <=> 2-(alpha-Hydroxyethyl)thiamine diphosphate + CO2 (R00014, EC 1.2.4.1, 2.2.1.6). Catalysed by pyruvate dehydrogenase E1 component: aceE (NX720_08700); acetolactate synthase I/II/III large subunit: NX720_07955; acetolactate synthase I/III small subunit: ilvN.
2) 2-(alpha-Hydroxyethyl)thiamine diphosphate + Enzyme N6-(lipoyl)lysine <=> [Dihydrolipoyllysine-residue acetyltransferase] S-acetyldihydrolipoyllysine + Thiamin diphosphate (R03270, EC 1.2.4.1). Catalysed by pyruvate dehydrogenase E1 component: aceE.
3) [Dihydrolipoyllysine-residue acetyltransferase] S-acetyldihydrolipoyllysine => Acetyl-CoA + Enzyme N6-(dihydrolipoyl)lysine. Acetyl-CoA + Enzyme N6-(dihydrolipoyl)lysine <=> CoA + [Dihydrolipoyllysine-residue acetyltransferase] S-acetyldihydrolipoyllysine (R02569, EC 2.3.1.12). Catalysed by pyruvate dehydrogenase E2 component (dihydrolipoyllysine-residue acetyltransferase): aceF (NX720_08695).
* Alternative to steps 1-3: Pyruvate <=> Acetyl-CoA. Pyruvate + CoA + NAD+ <=> Acetyl-CoA + CO2 + NADH + H+ (R00209, EC 1.2.1.104). Catalysed by pyruvate dehydrogenase E1 component: aceE; dihydrolipoyl dehydrogenase: lpdA; pyruvate dehydrogenase E2 component (dihydrolipoyllysine-residue acetyltransferase): aceF. Alternatively: 2 Reduced ferredoxin + Acetyl-CoA + CO2 + 2 H+ <=> 2 Oxidized ferredoxin + Pyruvate + CoA (R01196, EC 1.2.7.1). Catalysed by pyruvate-ferredoxin/flavodoxin oxidoreductase: NX720_07465. Alternatively: Pyruvate + CoA + Oxidized flavodoxin <=> Acetyl-CoA + CO2 + Reduced flavodoxin (R10866, EC 1.2.8.1). Catalysed by pyruvate-ferredoxin/flavodoxin oxidoreductase: NX720_07465.
4) Enzyme N6-(dihydrolipoyl)lysine <=> Enzyme N6-(lipoyl)lysine. Reaction R07618 (lpdA), as in step 6 of module M00009.

dTDP-L-Rha biosynthesis, Glc-1P => dTDP-L-Rha (module M00793, complete in this genome):
1) D-Glucose 1-phosphate <=> dTDP-glucose. dTTP + D-Glucose 1-phosphate <=> Diphosphate + dTDP-glucose (R02328, EC 2.7.7.24). Catalysed by glucose-1-phosphate thymidylyltransferase: rfbA (NX720_00375), rfbA (NX720_11550).
2) dTDP-glucose <=> dTDP-4-oxo-6-deoxy-D-glucose. dTDP-glucose <=> dTDP-4-oxo-6-deoxy-D-glucose + H2O (R06513, EC 4.2.1.46). Catalysed by dTDP-glucose 4,6-dehydratase: rfbB (NX720_00385), rfbB (NX720_11575).
3) dTDP-4-oxo-6-deoxy-D-glucose <=> dTDP-4-dehydro-beta-L-rhamnose (R06514, EC 5.1.3.13). Catalysed by dTDP-4-dehydrorhamnose 3,5-epimerase: rfbC (NX720_00370), rfbC (NX720_11555).
4) dTDP-4-dehydro-beta-L-rhamnose <=> dTDP-L-rhamnose. dTDP-L-rhamnose + NADP+ <=> dTDP-4-dehydro-beta-L-rhamnose + NADPH + H+ (R02777, EC 1.1.1.133). Catalysed by dTDP-4-dehydrorhamnose reductase: rfbD (NX720_00380), NX720_06345, rfbD (NX720_11560).

Glycogen biosynthesis, glucose-1P => glycogen/starch (module M00854, complete in this genome):
1) D-Glucose 1-phosphate <=> UDP-glucose. UTP + D-Glucose 1-phosphate <=> Diphosphate + UDP-glucose (R00289, EC 2.7.7.9). Catalysed by UTP--glucose-1-phosphate uridylyltransferase: galU (NX720_11740), galU (NX720_23225).
2) UDP-glucose <=> Amylose. Reaction R00292. No gene is listed for this step.
3) From the substrate of step 1: D-Glucose 1-phosphate <=> ADP-glucose. ATP + D-Glucose 1-phosphate <=> Diphosphate + ADP-glucose (R00948, EC 2.7.7.27). Catalysed by glucose-1-phosphate adenylyltransferase: glgC (NX720_05120).
4) ADP-glucose <=> Amylose. ADP-glucose + Amylose <=> ADP + Amylose (R02421, EC 2.4.1.21). Catalysed by starch synthase: glgA (NX720_05115).
5) Amylose <=> Starch (R02110, EC 2.4.1.18). Catalysed by 1,4-alpha-glucan branching enzyme: glgB (NX720_05110), glgB (NX720_05150).

Lipoic acid biosynthesis, plants and bacteria, octanoyl-ACP => dihydrolipoyl-E2/H (module M00881, complete in this genome):
1) Octanoyl-[acp] <=> [Lipoyl-carrier protein E2]-N6-octanoyl-L-lysine. Octanoyl-[acp] + Lipoyl-carrier protein E2 <=> [Lipoyl-carrier protein E2]-N6-octanoyl-L-lysine + Acyl-carrier protein (R12427, EC 2.3.1.181). Catalysed by lipoyl(octanoyl) transferase: lipB (NX720_06185).
2) [Lipoyl-carrier protein E2]-N6-octanoyl-L-lysine <=> Enzyme N6-(dihydrolipoyl)lysine. [Lipoyl-carrier protein E2]-N6-octanoyl-L-lysine + [Fe-S] cluster scaffold protein carrying a [4Fe-4S]2+ cluster + 2 S-Adenosyl-L-methionine + 2 Reduced [2Fe-2S] ferredoxin + 8 H+ <=> Enzyme N6-(dihydrolipoyl)lysine + [Fe-S] cluster scaffold protein + 2 Hydrogen sulfide + 4 Fe2+ + 2 L-Methionine + 2 5'-Deoxyadenosine + 2 Oxidized [2Fe-2S] ferredoxin (R12423, EC 2.8.1.8). Catalysed by lipoyl synthase: lipA (NX720_06180).
3) From the substrate of step 1: Octanoyl-[acp] <=> [Glycine cleavage system H]-N6-octanoyl-L-lysine. Octanoyl-[acp] + Glycine cleavage system H <=> [Glycine cleavage system H]-N6-octanoyl-L-lysine + Acyl-carrier protein (R12428, EC 2.3.1.181). Catalysed by lipoyl(octanoyl) transferase: lipB.
4) [Glycine cleavage system H]-N6-octanoyl-L-lysine <=> Dihydrolipoylprotein. [Glycine cleavage system H]-N6-octanoyl-L-lysine + [Fe-S] cluster scaffold protein carrying a [4Fe-4S]2+ cluster + 2 S-Adenosyl-L-methionine + 2 Reduced [2Fe-2S] ferredoxin + 8 H+ <=> Dihydrolipoylprotein + [Fe-S] cluster scaffold protein + 2 Hydrogen sulfide + 4 Fe2+ + 2 L-Methionine + 2 5'-Deoxyadenosine + 2 Oxidized [2Fe-2S] ferredoxin (R12424, EC 2.8.1.8). Catalysed by lipoyl synthase: lipA.

Guanine ribonucleotide degradation, GMP => Urate (module M00959, complete in this genome):
1) GMP <=> Guanosine. GMP + H2O <=> Guanosine + Orthophosphate (R01227, EC 3.1.3.5, 3.1.3.-). Catalysed by 5'/3'-nucleotidase: surE; 5'-nucleotidase / UDP-sugar diphosphatase: ushA, NX720_09810; GMP/IMP 5'-nucleotidase: yrfG.
2) Guanosine <=> Guanine. Guanosine + Orthophosphate <=> Guanine + alpha-D-Ribose 1-phosphate (R02147, EC 2.4.2.1). Catalysed by purine-nucleoside phosphorylase: deoD; purine-nucleoside/S-methyl-5'-thioadenosine phosphorylase / adenosine deaminase: pgeF.
3) Guanine <=> Xanthine. Guanine + H2O <=> Xanthine + Ammonia (R01676, EC 3.5.4.3). Catalysed by guanine deaminase: guaD (NX720_02085), guaD (NX720_18545).
4) Xanthine <=> Urate. Reaction R02103 (xdhA, xdhB), as in step 7 of module M00958.

Thiamine salvage pathway, HMP/HET => TMP (module M00899, complete in this genome):
1) 5-(2-Hydroxyethyl)-4-methylthiazole <=> 4-Methyl-5-(2-phosphooxyethyl)thiazole. ATP + 5-(2-Hydroxyethyl)-4-methylthiazole <=> ADP + 4-Methyl-5-(2-phosphooxyethyl)thiazole (R04448, EC 2.7.1.50). Catalysed by hydroxyethylthiazole kinase: thiM (NX720_03535).
2) New starting compound: 4-Amino-5-hydroxymethyl-2-methylpyrimidine <=> 4-Amino-2-methyl-5-(phosphooxymethyl)pyrimidine. ATP + 4-Amino-5-hydroxymethyl-2-methylpyrimidine <=> ADP + 4-Amino-2-methyl-5-(phosphooxymethyl)pyrimidine (R03471, EC 2.7.1.49). Catalysed by hydroxymethylpyrimidine/phosphomethylpyrimidine kinase: thiD (NX720_12970).
3) 4-Amino-2-methyl-5-(phosphooxymethyl)pyrimidine <=> 4-Amino-5-hydroxymethyl-2-methylpyrimidine diphosphate. ATP + 4-Amino-2-methyl-5-(phosphooxymethyl)pyrimidine <=> ADP + 4-Amino-5-hydroxymethyl-2-methylpyrimidine diphosphate (R04509, EC 2.7.4.7). Catalysed by hydroxymethylpyrimidine/phosphomethylpyrimidine kinase: thiD.
4) 4-Amino-5-hydroxymethyl-2-methylpyrimidine diphosphate + 4-Methyl-5-(2-phosphooxyethyl)thiazole <=> Thiamin monophosphate. 4-Amino-5-hydroxymethyl-2-methylpyrimidine diphosphate + 4-Methyl-5-(2-phosphooxyethyl)thiazole <=> Diphosphate + Thiamin monophosphate (R03223, EC 2.5.1.3). Catalysed by thiamine-phosphate pyrophosphorylase: thiE (NX720_14385).

UDP-MurNAc biosynthesis, anhMurNAc => UDP-MurNAc (module M00996, complete in this genome):
1) 1,6-Anhydro-N-acetyl-beta-muramate <=> N-Acetylmuramic acid 6-phosphate. ATP + 1,6-Anhydro-N-acetyl-beta-muramate + H2O <=> ADP + N-Acetylmuramic acid 6-phosphate (R12755, EC 2.7.1.170). Catalysed by anhydro-N-acetylmuramic acid kinase: NX720_05490.
2) N-Acetylmuramic acid 6-phosphate <=> N-Acetylmuramate. N-Acetylmuramic acid 6-phosphate + H2O <=> N-Acetylmuramate + Orthophosphate (R11785, EC 3.1.3.105). Catalysed by N-acetyl-D-muramate 6-phosphate phosphatase: NX720_22690.
3) N-Acetylmuramate <=> N-Acetylmuramic acid alpha-1-phosphate. N-Acetylmuramate + ATP <=> N-Acetylmuramic acid alpha-1-phosphate + ADP (R11024, EC 2.7.1.221). Catalysed by N-acetylmuramate 1-kinase: NX720_18900.
4) N-Acetylmuramic acid alpha-1-phosphate <=> UDP-N-acetylmuramate. N-Acetylmuramic acid alpha-1-phosphate + UTP <=> UDP-N-acetylmuramate + Diphosphate (R11025, EC 2.7.7.99). Catalysed by N-acetyl-alpha-D-muramate 1-phosphate uridylyltransferase: NX720_18905.

Serine biosynthesis, glycerate-3P => serine (module M00020, complete in this genome):
1) 3-Phospho-D-glycerate <=> 3-Phosphonooxypyruvate. 3-Phospho-D-glycerate + NAD+ <=> 3-Phosphonooxypyruvate + NADH + H+ (R01513, EC 1.1.1.95). Catalysed by D-3-phosphoglycerate dehydrogenase / 2-oxoglutarate reductase: serA (NX720_09590).
2) 3-Phosphonooxypyruvate <=> O-Phospho-L-serine. O-Phospho-L-serine + 2-Oxoglutarate <=> 3-Phosphonooxypyruvate + L-Glutamate (R04173, EC 2.6.1.52). Catalysed by phosphoserine aminotransferase: serC.
3) O-Phospho-L-serine <=> L-Serine. O-Phospho-L-serine + H2O <=> L-Serine + Orthophosphate (R00582, EC 3.1.3.3). Catalysed by phosphoserine phosphatase: serB (NX720_11280).

Proline biosynthesis, glutamate => proline (module M00015, complete in this genome):
1) L-Glutamate <=> L-Glutamyl 5-phosphate. ATP + L-Glutamate <=> ADP + L-Glutamyl 5-phosphate (R00239, EC 2.7.2.11). Catalysed by glutamate 5-kinase: proB (NX720_20815).
2) L-Glutamyl 5-phosphate <=> L-Glutamate 5-semialdehyde. L-Glutamate 5-semialdehyde + Orthophosphate + NADP+ <=> L-Glutamyl 5-phosphate + NADPH + H+ (R03313, EC 1.2.1.41). Catalysed by glutamate-5-semialdehyde dehydrogenase: NX720_06320.
3) L-Glutamate 5-semialdehyde <=> (S)-1-Pyrroline-5-carboxylate. L-Glutamate 5-semialdehyde <=> (S)-1-Pyrroline-5-carboxylate + H2O (R03314). Non-enzymatic.
4) (S)-1-Pyrroline-5-carboxylate <=> L-Proline. L-Proline + NADP+ <=> (S)-1-Pyrroline-5-carboxylate + NADPH + H+ (R01251, EC 1.5.1.2). Catalysed by pyrroline-5-carboxylate reductase: proC (NX720_08610).

Phosphatidylethanolamine (PE) biosynthesis, PA => PS => PE (module M00093, complete in this genome):
1) Phosphatidate <=> CDP-diacylglycerol. CTP + Phosphatidate <=> Diphosphate + CDP-diacylglycerol (R01799, EC 2.7.7.41). Catalysed by phosphatidate cytidylyltransferase: NX720_25710.
2) CDP-diacylglycerol <=> Phosphatidylserine. CDP-diacylglycerol + L-Serine <=> CMP + Phosphatidylserine (R01800, EC 2.7.8.8). Catalysed by CDP-diacylglycerol---serine O-phosphatidyltransferase: pssA (NX720_07915).
3) Phosphatidylserine <=> Phosphatidylethanolamine. Phosphatidylserine <=> Phosphatidylethanolamine + CO2 (R02055, EC 4.1.1.65). Catalysed by phosphatidylserine decarboxylase: asd (NX720_08485).

Arginine biosynthesis, ornithine => arginine (module M00844, complete in this genome):
1) Carbamoyl phosphate + L-Ornithine <=> L-Citrulline. Carbamoyl phosphate + L-Ornithine <=> Orthophosphate + L-Citrulline (R01398, EC 2.1.3.3). Catalysed by ornithine carbamoyltransferase: argF (NX720_19500).
2) L-Citrulline + L-Aspartate <=> N-(L-Arginino)succinate. ATP + L-Citrulline + L-Aspartate <=> AMP + Diphosphate + N-(L-Arginino)succinate (R01954, EC 6.3.4.5). Catalysed by argininosuccinate synthase: NX720_02640.
3) N-(L-Arginino)succinate <=> L-Arginine + Fumarate. N-(L-Arginino)succinate <=> Fumarate + L-Arginine (R01086, EC 4.3.2.1). Catalysed by argininosuccinate lyase: argH (NX720_08810).

GDP-Man biosynthesis, Fru-6P => GDP-Man (module M01000, complete in this genome):
1) D-Fructose 6-phosphate <=> D-Mannose 6-phosphate. D-Mannose 6-phosphate <=> D-Fructose 6-phosphate (R00772, EC 5.3.1.8). Catalysed by mannose-6-phosphate isomerase: manA (NX720_11580).
2) D-Mannose 6-phosphate <=> D-Mannose 1-phosphate (R01818, EC 5.4.2.8). Catalysed by phosphomannomutase: cpsG (NX720_11590).
3) D-Mannose 1-phosphate <=> GDP-mannose. GTP + D-Mannose 1-phosphate <=> Diphosphate + GDP-mannose (R00885, EC 2.7.7.13). Catalysed by mannose-1-phosphate guanylyltransferase: NX720_11585.

Cysteine biosynthesis, serine => cysteine (module M00021, complete in this genome):
1) L-Serine <=> O-Acetyl-L-serine. L-Serine + Acetyl-CoA <=> O-Acetyl-L-serine + CoA (R00586, EC 2.3.1.30). Catalysed by serine O-acetyltransferase: cysE (NX720_01080).
2) O-Acetyl-L-serine + Hydrogen sulfide <=> L-Cysteine. O-Acetyl-L-serine + Hydrogen sulfide <=> L-Cysteine + Acetate (R00897, EC 2.5.1.47). Catalysed by cysteine synthase: NX720_05280, cysK (NX720_23490).

Glutathione biosynthesis, glutamate => glutathione (module M00118, complete in this genome):
1) L-Glutamate <=> gamma-L-Glutamyl-L-cysteine. ATP + L-Glutamate + L-Cysteine <=> ADP + Orthophosphate + gamma-L-Glutamyl-L-cysteine (R00894, EC 6.3.2.2). Catalysed by glutamate---cysteine ligase: gshA (NX720_08930).
2) gamma-L-Glutamyl-L-cysteine <=> Glutathione. ATP + gamma-L-Glutamyl-L-cysteine + Glycine <=> ADP + Orthophosphate + Glutathione (R00497, EC 6.3.2.3). Catalysed by glutathione synthase: NX720_07720, gshB (NX720_08495).

Phosphate acetyltransferase-acetate kinase pathway, acetyl-CoA => acetate (module M00579, complete in this genome):
1) Acetyl-CoA <=> Acetyl phosphate. Acetyl-CoA + Orthophosphate <=> CoA + Acetyl phosphate (R00230, EC 2.3.1.8). Catalysed by phosphate acetyltransferase: pta (NX720_05575).
2) Acetyl phosphate <=> Acetate. ATP + Acetate <=> ADP + Acetyl phosphate (R00315, EC 2.7.2.1). Catalysed by acetate kinase: NX720_05570.

Glycogen degradation, glycogen => glucose-6P (module M00855, complete in this genome):
1) Starch <=> D-Glucose 1-phosphate. Starch + Orthophosphate <=> Amylose + D-Glucose 1-phosphate (R02111, EC 2.4.1.1). Catalysed by glycogen phosphorylase: NX720_05155; 4-alpha-glucanotransferase: malQ (NX720_05200), malQ (NX720_05225); pullulanase: pulA (NX720_07485).
2) D-Glucose 1-phosphate <=> D-Glucose 6-phosphate (R08639, EC 5.4.2.2). Catalysed by phosphoglucomutase: pgm (NX720_05125).

Proline degradation, proline => glutamate (module M00970, complete in this genome):
1) L-Proline <=> (S)-1-Pyrroline-5-carboxylate. L-Proline + Quinone <=> (S)-1-Pyrroline-5-carboxylate + Hydroquinone (R01253, EC 1.5.5.2). Catalysed by RHH-type transcriptional regulator, proline utilization regulon repressor / proline dehydrogenase / delta 1-pyrroline-5-carboxylate dehydrogenase: putA (NX720_15180).
2) (S)-1-Pyrroline-5-carboxylate <=> L-Glutamate 5-semialdehyde. L-Glutamate 5-semialdehyde <=> (S)-1-Pyrroline-5-carboxylate + H2O (R03314). Non-enzymatic.
3) L-Glutamate 5-semialdehyde <=> L-Glutamate. L-Glutamate 5-semialdehyde + NADP+ + H2O <=> L-Glutamate + NADPH + H+ (R13148, EC 1.2.1.88). Catalysed by RHH-type transcriptional regulator, proline utilization regulon repressor / proline dehydrogenase / delta 1-pyrroline-5-carboxylate dehydrogenase: putA.

Reductive citrate cycle (Arnon-Buchanan cycle) (module M00173, partly present):
1) Acetyl-CoA <=> Pyruvate. Reaction R01196 (NX720_07465), as in the alternative to steps 1-3 of module M00307. Alternatively: Reaction R10866 (NX720_07465), as in the alternative to steps 1-3 of module M00307.
2) Pyruvate <=> Phosphoenolpyruvate. ATP + Pyruvate + H2O <=> AMP + Phosphoenolpyruvate + Orthophosphate (R00199, EC 2.7.9.2). Catalysed by pyruvate, water dikinase: ppsA (NX720_23605).
3) Phosphoenolpyruvate <=> Oxaloacetate. Orthophosphate + Oxaloacetate <=> H2O + Phosphoenolpyruvate + CO2 (R00345, EC 4.1.1.31). Catalysed by phosphoenolpyruvate carboxylase: ppc (NX720_16930).
* Alternative to steps 2-3: Pyruvate <=> Oxaloacetate. ATP + Pyruvate + HCO3- <=> ADP + Orthophosphate + Oxaloacetate (R00344, EC 6.4.1.1). Catalysed by pyruvate carboxylase subunit A: NX720_07565.
4) Oxaloacetate <=> (S)-Malate. Reaction R00342 (NX720_13815), as in step 10 of module M00009.
5) (S)-Malate <=> Fumarate. Reaction R01082 (NX720_22150, NX720_14255), as in step 9 of module M00009.
6) Fumarate <=> Succinate. Reaction R02164 (sdhA, NX720_21450, sdhC, sdhD, frdA, NX720_17810, NX720_17815, NX720_17820), as in step 8 of module M00009.
7) Succinate <=> Succinyl-CoA. Reaction R00405 (sucD, sucC), as in step 7 of module M00009.
8) Succinyl-CoA <=> 2-Oxoglutarate. Reaction R01197. No gene is listed for this step.
9) 2-Oxoglutarate <=> Isocitrate. Reaction R00267 (icd, NX720_23660), as in step 3 of module M00009.
10) Isocitrate <=> cis-Aconitate. Reaction R01900 (acnB), as in step 2 of module M00009.
11) cis-Aconitate <=> Citrate. Reaction R01325 (acnB), as in step 2 of module M00009.
12) Citrate <=> (3S)-Citryl-CoA. Reaction R01322. No gene is listed for this step.
13) (3S)-Citryl-CoA <=> Oxaloacetate + Acetyl-CoA. Reaction R00354. No gene is listed for this step.

Tetrahydrofolate biosynthesis, GTP => THF (module M00126, partly present):
1) GTP <=> Formamidopyrimidine nucleoside triphosphate. GTP + H2O <=> Formamidopyrimidine nucleoside triphosphate (R00428, EC 3.5.4.16). Catalysed by GTP cyclohydrolase IA: folE (NX720_16340).
2) Formamidopyrimidine nucleoside triphosphate <=> 2,5-Diaminopyrimidine nucleoside triphosphate. Formamidopyrimidine nucleoside triphosphate + H2O <=> 2,5-Diaminopyrimidine nucleoside triphosphate + Formate (R05046, EC 3.5.4.16). Catalysed by GTP cyclohydrolase IA: folE.
3) 2,5-Diaminopyrimidine nucleoside triphosphate <=> 2,5-Diamino-6-(5'-triphosphoryl-3',4'-trihydroxy-2'-oxopentyl)-amino-4-oxopyrimidine (R05048, EC 3.5.4.16). Catalysed by GTP cyclohydrolase IA: folE.
4) 2,5-Diamino-6-(5'-triphosphoryl-3',4'-trihydroxy-2'-oxopentyl)-amino-4-oxopyrimidine <=> 7,8-Dihydroneopterin 3'-triphosphate. 7,8-Dihydroneopterin 3'-triphosphate + H2O <=> 2,5-Diamino-6-(5'-triphosphoryl-3',4'-trihydroxy-2'-oxopentyl)-amino-4-oxopyrimidine (R04639, EC 3.5.4.16). Catalysed by GTP cyclohydrolase IA: folE.
5) 7,8-Dihydroneopterin 3'-triphosphate <=> Dihydroneopterin phosphate. Reaction R04638. No gene is listed for this step.
6) Dihydroneopterin phosphate <=> 7,8-Dihydroneopterin. Reaction R04621. No gene is listed for this step.
7) 7,8-Dihydroneopterin <=> 6-(Hydroxymethyl)-7,8-dihydropterin. 7,8-Dihydroneopterin <=> Glycolaldehyde + 6-(Hydroxymethyl)-7,8-dihydropterin (R03504, EC 4.1.2.25). Catalysed by 7,8-dihydroneopterin aldolase/epimerase/oxygenase: folB (NX720_15095).
8) 6-(Hydroxymethyl)-7,8-dihydropterin <=> 6-Hydroxymethyl-7,8-dihydropterin diphosphate. ATP + 6-(Hydroxymethyl)-7,8-dihydropterin <=> AMP + 6-Hydroxymethyl-7,8-dihydropterin diphosphate (R03503, EC 2.7.6.3). Catalysed by 2-amino-4-hydroxy-6-hydroxymethyldihydropteridine diphosphokinase: folK (NX720_12855).
9) From the product of step 7: 6-(Hydroxymethyl)-7,8-dihydropterin <=> Dihydropteroate. 6-(Hydroxymethyl)-7,8-dihydropterin + 4-Aminobenzoate <=> Dihydropteroate + H2O (R03066, EC 2.5.1.15). Catalysed by dihydropteroate synthase: folP (NX720_14900).
10) From the product of step 8: 6-Hydroxymethyl-7,8-dihydropterin diphosphate <=> Dihydropteroate. 6-Hydroxymethyl-7,8-dihydropterin diphosphate + 4-Aminobenzoate <=> Diphosphate + Dihydropteroate (R03067, EC 2.5.1.15). Catalysed by dihydropteroate synthase: folP.
11) Dihydropteroate <=> Dihydrofolate. ATP + Dihydropteroate + L-Glutamate <=> ADP + Orthophosphate + Dihydrofolate (R02237, EC 6.3.2.12, 6.3.2.17). Catalysed by dihydrofolate synthase / folylpolyglutamate synthase: folC (NX720_00420).
12) Dihydrofolate <=> Tetrahydrofolate. Tetrahydrofolate + NAD+ <=> Dihydrofolate + NADH + H+ (R00936, EC 1.5.1.3). Catalysed by dihydrofolate reductase: NX720_13515. Alternatively: Tetrahydrofolate + NADP+ <=> Dihydrofolate + NADPH + H+ (R00939, EC 1.5.1.3). Catalysed by dihydrofolate reductase: NX720_13515.

Heme biosynthesis, plants and bacteria, glutamate => heme (module M00121, partly present):
1) L-Glutamate <=> L-Glutamyl-tRNA(Glu). tRNA(Glu) + L-Glutamate + ATP <=> L-Glutamyl-tRNA(Glu) + Diphosphate + AMP (R05578, EC 6.1.1.17). Catalysed by glutamyl-tRNA synthetase: gltX (NX720_19100).
2) L-Glutamyl-tRNA(Glu) <=> (S)-4-Amino-5-oxopentanoate. L-Glutamyl-tRNA(Glu) + NADPH + H+ <=> (S)-4-Amino-5-oxopentanoate + tRNA(Glu) + NADP+ (R04109, EC 1.2.1.70). Catalysed by glutamyl-tRNA reductase: hemA (NX720_18200).
3) (S)-4-Amino-5-oxopentanoate <=> 5-Aminolevulinate. 5-Aminolevulinate <=> (S)-4-Amino-5-oxopentanoate (R02272, EC 5.4.3.8). Catalysed by glutamate-1-semialdehyde 2,1-aminomutase: hemL (NX720_14380).
4) 5-Aminolevulinate <=> Porphobilinogen. 2 5-Aminolevulinate <=> Porphobilinogen + 2 H2O (R00036, EC 4.2.1.24). Catalysed by porphobilinogen synthase: hemB (NX720_12540).
5) Porphobilinogen <=> Hydroxymethylbilane. 4 Porphobilinogen + H2O <=> Hydroxymethylbilane + 4 Ammonia (R00084, EC 2.5.1.61). Catalysed by hydroxymethylbilane synthase: hemC (NX720_08825).
6) Hydroxymethylbilane <=> Uroporphyrinogen III. Reaction R03165. No gene is listed for this step.
7) Uroporphyrinogen III <=> Coproporphyrinogen III. Uroporphyrinogen III <=> Coproporphyrinogen III + 4 CO2 (R03197, EC 4.1.1.37). Catalysed by uroporphyrinogen decarboxylase: hemE (NX720_17555).
8) Coproporphyrinogen III <=> Protoporphyrinogen IX. Coproporphyrinogen III + Oxygen <=> Protoporphyrinogen IX + 2 CO2 + 2 H2O (R03220, EC 1.3.3.3). Catalysed by coproporphyrinogen III oxidase: hemF (NX720_10740). Alternatively: Coproporphyrinogen III + 2 S-Adenosyl-L-methionine <=> Protoporphyrinogen IX + 2 CO2 + 2 L-Methionine + 2 5'-Deoxyadenosine (R06895, EC 1.3.98.3). Catalysed by oxygen-independent coproporphyrinogen III oxidase: hemN (NX720_03845).
9) Protoporphyrinogen IX <=> Protoporphyrin. Protoporphyrinogen IX + 3 Quinone <=> Protoporphyrin + 3 Hydroquinone (R09489, EC 1.3.5.3). Catalysed by menaquinone-dependent protoporphyrinogen oxidase: hemG (NX720_03475). Alternatively: Protoporphyrinogen IX + 3 Acceptor <=> Protoporphyrin + 3 Reduced acceptor (R12605, EC 1.3.99.-). Catalysed by protoporphyrinogen IX oxidase: hemJ (NX720_05540).
10) Protoporphyrin <=> Heme. Protoporphyrin + Fe2+ <=> Heme + 2 H+ (R00310, EC 4.98.1.1). Catalysed by protoporphyrin/coproporphyrin ferrochelatase: hemH (NX720_18170).

KDO2-lipid A biosynthesis, Raetz pathway, LpxL-LpxM type (module M00060, partly present):
1) UDP-N-acetyl-alpha-D-glucosamine <=> UDP-3-O-(3-hydroxytetradecanoyl)-N-acetylglucosamine. (3R)-3-Hydroxytetradecanoyl-[acyl-carrier protein] + UDP-N-acetyl-alpha-D-glucosamine <=> Acyl-carrier protein + UDP-3-O-(3-hydroxytetradecanoyl)-N-acetylglucosamine (R04567, EC 2.3.1.129). Catalysed by UDP-N-acetylglucosamine acyltransferase: lpxA (NX720_25675).
2) UDP-3-O-(3-hydroxytetradecanoyl)-N-acetylglucosamine <=> UDP-3-O-(3-hydroxytetradecanoyl)-D-glucosamine. UDP-3-O-(3-hydroxytetradecanoyl)-N-acetylglucosamine + H2O <=> UDP-3-O-(3-hydroxytetradecanoyl)-D-glucosamine + Acetate (R04587, EC 3.5.1.108). Catalysed by UDP-3-O-[3-hydroxymyristoyl] N-acetylglucosamine deacetylase: lpxC (NX720_03020).
3) UDP-3-O-(3-hydroxytetradecanoyl)-D-glucosamine <=> UDP-2,3-bis(3-hydroxytetradecanoyl)glucosamine. UDP-3-O-(3-hydroxytetradecanoyl)-D-glucosamine + (3R)-3-Hydroxytetradecanoyl-[acyl-carrier protein] <=> UDP-2,3-bis(3-hydroxytetradecanoyl)glucosamine + Acyl-carrier protein (R04550, EC 2.3.1.191). Catalysed by UDP-3-O-[3-hydroxymyristoyl] glucosamine N-acyltransferase: lpxD (NX720_25685).
4) UDP-2,3-bis(3-hydroxytetradecanoyl)glucosamine <=> Lipid X. UDP-2,3-bis(3-hydroxytetradecanoyl)glucosamine + H2O <=> UMP + Lipid X (R04549, EC 3.6.1.54). Catalysed by UDP-2,3-diacylglucosamine hydrolase: NX720_25300.
5) UDP-2,3-bis(3-hydroxytetradecanoyl)glucosamine + Lipid X <=> Lipid A disaccharide. UDP-2,3-bis(3-hydroxytetradecanoyl)glucosamine + Lipid X <=> UDP + Lipid A disaccharide (R04606, EC 2.4.1.182). Catalysed by lipid-A-disaccharide synthase: lpxB (NX720_25670).
6) Lipid A disaccharide <=> 2,3,2'3'-Tetrakis(3-hydroxytetradecanoyl)-D-glucosaminyl-1,6-beta-D-glucosamine 1,4'-bisphosphate. ATP + Lipid A disaccharide <=> ADP + 2,3,2'3'-Tetrakis(3-hydroxytetradecanoyl)-D-glucosaminyl-1,6-beta-D-glucosamine 1,4'-bisphosphate (R04657, EC 2.7.1.130). Catalysed by tetraacyldisaccharide 4'-kinase: lpxK (NX720_01605).
7) 2,3,2'3'-Tetrakis(3-hydroxytetradecanoyl)-D-glucosaminyl-1,6-beta-D-glucosamine 1,4'-bisphosphate <=> 3-Deoxy-D-manno-octulosonyl-lipid IV(A). 2,3,2'3'-Tetrakis(3-hydroxytetradecanoyl)-D-glucosaminyl-1,6-beta-D-glucosamine 1,4'-bisphosphate + CMP-3-deoxy-D-manno-octulosonate <=> 3-Deoxy-D-manno-octulosonyl-lipid IV(A) + CMP (R04658, EC 2.4.99.12). Catalysed by 3-deoxy-D-manno-octulosonic-acid transferase: waaA (NX720_17125).
8) 3-Deoxy-D-manno-octulosonyl-lipid IV(A) <=> KDO2-lipid IVA. 3-Deoxy-D-manno-octulosonyl-lipid IV(A) + CMP-3-deoxy-D-manno-octulosonate <=> KDO2-lipid IVA + CMP (R05074, EC 2.4.99.13). Catalysed by 3-deoxy-D-manno-octulosonic-acid transferase: waaA.
9) KDO2-lipid IVA <=> Lauroyl-KDO2-lipid IV(A). Dodecanoyl-[acyl-carrier protein] + KDO2-lipid IVA <=> Lauroyl-KDO2-lipid IV(A) + Acyl-carrier protein (R05146, EC 2.3.1.241). Catalysed by Kdo2-lipid IVA lauroyltransferase/acyltransferase: lpxL (NX720_21615).
10) Lauroyl-KDO2-lipid IV(A) <=> KDO2-lipid A. Reaction R05075. No gene is listed for this step.

Methionine biosynthesis, aspartate => homoserine => methionine (module M00017, partly present):
1) L-Aspartate <=> 4-Phospho-L-aspartate. Reaction R00480 (NX720_22625), as in step 1 of module M00016.
2) 4-Phospho-L-aspartate <=> L-Aspartate 4-semialdehyde. Reaction R02291 (NX720_00495, asd), as in step 2 of module M00016.
3) L-Aspartate 4-semialdehyde <=> L-Homoserine. Reaction R01773 (NX720_22465), as in step 3 of module M00018. Alternatively: Reaction R01775 (NX720_22465), as in step 3 of module M00018.
4) L-Homoserine <=> O-Succinyl-L-homoserine. Succinyl-CoA + L-Homoserine <=> CoA + O-Succinyl-L-homoserine (R01777, EC 2.3.1.46). Catalysed by homoserine O-acetyltransferase/O-succinyltransferase: NX720_08890.
5) O-Succinyl-L-homoserine <=> L-Cystathionine. Reaction R03260. No gene is listed for this step.
6) From the product of step 3: L-Homoserine <=> O-Phospho-L-homoserine. Reaction R01771 (NX720_10535), as in step 4 of module M00018.
7) O-Phospho-L-homoserine <=> L-Cystathionine. Reaction R13363. No gene is listed for this step.
8) L-Cystathionine <=> L-Homocysteine. L-Cystathionine + H2O <=> L-Homocysteine + Ammonia + Pyruvate (R01286, EC 4.4.1.13). Catalysed by cysteine-S-conjugate beta-lyase: NX720_04280.
9) L-Homocysteine <=> L-Methionine. 5-Methyltetrahydrofolate + L-Homocysteine <=> Tetrahydrofolate + L-Methionine (R00946, EC 2.1.1.13). Catalysed by 5-methyltetrahydrofolate--homocysteine methyltransferase: metH (NX720_23250). Alternatively: 5-Methyltetrahydropteroyltri-L-glutamate + L-Homocysteine <=> Tetrahydropteroyltri-L-glutamate + L-Methionine (R04405, EC 2.1.1.14). Catalysed by 5-methyltetrahydropteroyltriglutamate--homocysteine methyltransferase: metE (NX720_16150).

Riboflavin biosynthesis, plants and bacteria, GTP => riboflavin/FMN/FAD (module M00125, partly present):
1) GTP <=> 2,5-Diamino-6-(5-phospho-D-ribosylamino)pyrimidin-4(3H)-one. GTP + 4 H2O <=> Formate + 2,5-Diamino-6-(5-phospho-D-ribosylamino)pyrimidin-4(3H)-one + 2 Orthophosphate (R00425, EC 3.5.4.25). Catalysed by GTP cyclohydrolase II: ribA (NX720_14595); 3,4-dihydroxy 2-butanone 4-phosphate synthase / GTP cyclohydrolase II: ribBA (NX720_14565).
2) 2,5-Diamino-6-(5-phospho-D-ribosylamino)pyrimidin-4(3H)-one <=> 5-Amino-6-(5'-phosphoribosylamino)uracil. 2,5-Diamino-6-(5-phospho-D-ribosylamino)pyrimidin-4(3H)-one + H2O <=> 5-Amino-6-(5'-phosphoribosylamino)uracil + Ammonia (R03459, EC 3.5.4.26). Catalysed by diaminohydroxyphosphoribosylaminopyrimidine deaminase / 5-amino-6-(5-phosphoribosylamino)uracil reductase: ribD (NX720_14555).
3) 5-Amino-6-(5'-phosphoribosylamino)uracil <=> 5-Amino-6-(5'-phospho-D-ribitylamino)uracil. 5-Amino-6-(5'-phospho-D-ribitylamino)uracil + NADP+ <=> 5-Amino-6-(5'-phosphoribosylamino)uracil + NADPH + H+ (R03458, EC 1.1.1.193). Catalysed by diaminohydroxyphosphoribosylaminopyrimidine deaminase / 5-amino-6-(5-phosphoribosylamino)uracil reductase: ribD.
4) 5-Amino-6-(5'-phospho-D-ribitylamino)uracil <=> 5-Amino-6-(1-D-ribitylamino)uracil. Reaction R07280. No gene is listed for this step.
5) New starting compound: D-Ribulose 5-phosphate <=> L-3,4-Dihydroxybutan-2-one 4-phosphate. D-Ribulose 5-phosphate <=> L-3,4-Dihydroxybutan-2-one 4-phosphate + Formate (R07281, EC 4.1.99.12). Catalysed by 3,4-dihydroxy 2-butanone 4-phosphate synthase / GTP cyclohydrolase II: ribBA.
6) 5-Amino-6-(1-D-ribitylamino)uracil + L-3,4-Dihydroxybutan-2-one 4-phosphate <=> 6,7-Dimethyl-8-(D-ribityl)lumazine. 5-Amino-6-(1-D-ribitylamino)uracil + L-3,4-Dihydroxybutan-2-one 4-phosphate <=> 6,7-Dimethyl-8-(D-ribityl)lumazine + 2 H2O + Orthophosphate (R04457, EC 2.5.1.78). Catalysed by 6,7-dimethyl-8-ribityllumazine synthase: ribE (NX720_14570).
7) 6,7-Dimethyl-8-(D-ribityl)lumazine <=> Riboflavin. 2 6,7-Dimethyl-8-(D-ribityl)lumazine <=> Riboflavin + 5-Amino-6-(1-D-ribitylamino)uracil (R00066, EC 2.5.1.9). Catalysed by riboflavin synthase: NX720_00235, NX720_14560.
8) Riboflavin <=> FMN. ATP + Riboflavin <=> ADP + FMN (R00549, EC 2.7.1.26). Catalysed by riboflavin kinase / FMN adenylyltransferase: ribF (NX720_20850).
9) FMN <=> FAD. ATP + FMN <=> Diphosphate + FAD (R00161, EC 2.7.7.2). Catalysed by riboflavin kinase / FMN adenylyltransferase: ribF.

Ubiquinone biosynthesis, prokaryotes, chorismate (+ polyprenyl-PP) => ubiquinol (module M00117, partly present):
1) Chorismate <=> 4-Hydroxybenzoate. Reaction R01302. No gene is listed for this step.
2) 4-Hydroxybenzoate + all-trans-Polyprenyl diphosphate <=> 4-Hydroxy-3-polyprenylbenzoate. all-trans-Polyprenyl diphosphate + 4-Hydroxybenzoate <=> 4-Hydroxy-3-polyprenylbenzoate + Diphosphate (R05000, EC 2.5.1.39). Catalysed by 4-hydroxybenzoate polyprenyltransferase: ubiA (NX720_11955).
3) 4-Hydroxy-3-polyprenylbenzoate <=> 2-Polyprenylphenol. 2-Polyprenylphenol + CO2 <=> 4-Hydroxy-3-polyprenylbenzoate (R04985, EC 4.1.1.98). Catalysed by 4-hydroxy-3-polyprenylbenzoate decarboxylase: ubiD (NX720_10340); flavin prenyltransferase: NX720_06430.
4) 2-Polyprenylphenol <=> 2-Polyprenyl-6-hydroxyphenol. 2-Polyprenylphenol + NADPH + H+ + Oxygen <=> 2-Polyprenyl-6-hydroxyphenol + NADP+ + H2O (R08768, EC 1.14.13.240). Catalysed by 2-polyprenylphenol 6-hydroxylase: NX720_13705.
5) 2-Polyprenyl-6-hydroxyphenol <=> 2-Polyprenyl-6-methoxyphenol. 2-Polyprenyl-6-hydroxyphenol + S-Adenosyl-L-methionine <=> 2-Polyprenyl-6-methoxyphenol + S-Adenosyl-L-homocysteine (R08769, EC 2.1.1.222). Catalysed by 2-polyprenyl-6-hydroxyphenyl methylase / 3-demethylubiquinone-9 3-methyltransferase: ubiG (NX720_22695).
6) 2-Polyprenyl-6-methoxyphenol <=> 2-Methoxy-6-all-trans-polyprenyl-1,4-benzoquinol. 2-Polyprenyl-6-methoxyphenol + Oxygen <=> 2-Methoxy-6-all-trans-polyprenyl-1,4-benzoquinol + H2O (R12658, EC 1.14.13.-). Catalysed by 2-octaprenyl-6-methoxyphenol hydroxylase: ubiH (NX720_13700).
